Lysine degradation - Brucella abortus NCTC 10505
KEGG pathway babc00310
Organism: Brucella abortus NCTC 10505 (Prokaryotes > Bacteria > Alphaproteobacteria > Brucella)
Genes are placed on KEGG's reference pathway by orthology. The organism may not use every step.
Class: Metabolism > Amino acid metabolism

Reactions:
5-Oxopentanoate <=> Glutarate. 5-Oxopentanoate + NAD+ + H2O <=> Glutarate + NADH + H+ (R02401, EC 1.2.1.20). Catalysed by succinate-semialdehyde dehydrogenase / glutarate-semialdehyde dehydrogenase: DO78_2893, DO78_1516, DO78_2276.
(S)-2-Hydroxyglutarate => 2-Oxoglutarate. (S)-2-Hydroxyglutarate + Quinone <=> 2-Oxoglutarate + Hydroquinone (R12217, EC 1.1.5.13). Catalysed by (S)-2-hydroxyglutarate dehydrogenase: DO78_2827.
Glutarate => Glutaryl-CoA. Glutarate + Succinyl-CoA <=> Glutaryl-CoA + Succinate (R13035, EC 2.8.3.-). Catalysed by glutaryl-CoA transferase: DO78_2136.
Glutaryl-CoA => Crotonoyl-CoA. Glutaryl-CoA + Electron-transferring flavoprotein <=> Crotonoyl-CoA + Reduced electron-transferring flavoprotein + CO2 (R02488, EC 1.3.8.6). Catalysed by glutaryl-CoA dehydrogenase: DO78_997.
Crotonoyl-CoA => (S)-3-Hydroxybutanoyl-CoA. (S)-3-Hydroxybutanoyl-CoA <=> Crotonoyl-CoA + H2O (R03026, EC 4.2.1.17). Catalysed by enoyl-CoA hydratase: DO78_2018, DO78_2905; 3-hydroxyacyl-CoA dehydrogenase / enoyl-CoA hydratase / 3-hydroxybutyryl-CoA epimerase: DO78_2624.
(S)-3-Hydroxybutanoyl-CoA <=> Acetoacetyl-CoA. (S)-3-Hydroxybutanoyl-CoA + NAD+ <=> Acetoacetyl-CoA + NADH + H+ (R01975, EC 1.1.1.35). Catalysed by 3-hydroxyacyl-CoA dehydrogenase / enoyl-CoA hydratase / 3-hydroxybutyryl-CoA epimerase: DO78_2624.
Acetoacetyl-CoA => Acetyl-CoA. 2 Acetyl-CoA <=> CoA + Acetoacetyl-CoA (R00238, EC 2.3.1.9). Catalysed by acetyl-CoA C-acetyltransferase: DO78_2304, phbA (DO78_1630), DO78_2625.
D-Lysine <=> 6-Amino-2-oxohexanoate (R13034). Catalysed by D-lysine oxidase: DO78_2470.
Delta1-Piperideine-2-carboxylate => L-Pipecolate. L-Pipecolate + NADP+ <=> Delta1-Piperideine-2-carboxylate + NADPH + H+ (R02203, EC 1.5.1.21). Catalysed by delta1-piperideine-2-carboxylate reductase: DO78_2150.
L-Pipecolate => (S)-2,3,4,5-Tetrahydropyridine-2-carboxylate. (S)-2,3,4,5-Tetrahydropyridine-2-carboxylate <=> L-Pipecolate (R08414). Catalysed by L-pipecolate oxidase: DO78_2728.
L-2-Aminoadipate 6-semialdehyde <=> L-2-Aminoadipate (R13037). Catalysed by L-aminoadipate-semialdehyde dehydrogenase: DO78_2732.
2-Oxoadipate => (R)-2-Hydroxyglutarate. 2-Oxoadipate + Oxygen <=> (R)-2-Hydroxyglutarate + CO2 (R13011, EC 1.13.11.93). Catalysed by 2-oxoadipate dioxygenase/decarboxylase: DO78_2731.
[Dihydrolipoyllysine-residue succinyltransferase] S-glutaryldihydrolipoyllysine => Glutaryl-CoA. Glutaryl-CoA + Enzyme N6-(dihydrolipoyl)lysine <=> CoA + [Dihydrolipoyllysine-residue succinyltransferase] S-glutaryldihydrolipoyllysine (R02571, EC 2.3.1.61). Catalysed by 2-oxoglutarate dehydrogenase E2 component (dihydrolipoamide succinyltransferase): sucB (DO78_1770).
Enzyme N6-(dihydrolipoyl)lysine => Enzyme N6-(lipoyl)lysine. Enzyme N6-(dihydrolipoyl)lysine + NAD+ <=> Enzyme N6-(lipoyl)lysine + NADH + H+ (R07618, EC 1.8.1.4). Catalysed by dihydrolipoyl dehydrogenase: lpdA (DO78_1037), lpdA (DO78_1766), lpdA (DO78_2375).
D-Lysine <=> 6-Amino-2-oxohexanoate. D-Lysine + 2-Oxo acid <=> 6-Amino-2-oxohexanoate + D-Amino acid (R02851, EC 2.6.1.21). Catalysed by D-alanine transaminase: DO78_2757.
4-Trimethylammoniobutanal => 4-Trimethylammoniobutanoate. 4-Trimethylammoniobutanal + NAD+ + H2O <=> 4-Trimethylammoniobutanoate + NADH + H+ (R03283, EC 1.2.1.3). Catalysed by aldehyde dehydrogenase (NAD+): DO78_129, aldA (DO78_2512), DO78_2837.
